One subsystem of The Consensus Genome-Scale Metabolic Model of Yeast (hongzhonglu/digital_cell_course), a genome-scale metabolic model of Saccharomyces cerevisiae S288C: 18 reactions and 20 genes.

reaction | equation | compartment | EC | gene rule | PMID
5'-methylthioadenosine phosphorylase | 5'-S-methyl-5'-thioadenosine + phosphate => adenine + S-methyl-5-thio-alpha-D-ribose 1-phosphate | cytoplasm | 2.4.2.28 | MEU1 | 14506228
5-methylthioribose-1-phosphate isomerase | S-methyl-5-thio-alpha-D-ribose 1-phosphate <=> S-methyl-5-thio-D-ribulose 1-phosphate | cytoplasm | - | MRI1 | 14506228
5-methylthio-5-deoxy-D-ribulose 1-phosphate dehydratase | S-methyl-5-thio-D-ribulose 1-phosphate => 5-(methylsulfanyl)-2,3-dioxopentyl phosphate + H2O | cytoplasm | - | MDE1 | 14506228
2,3-diketo-5-methylthio-1-phosphopentane degradation reaction | 5-(methylsulfanyl)-2,3-dioxopentyl phosphate + 3 H2O => 4-methylthio-2-oxobutanoate + formate + 6 H+ + phosphate | cytoplasm | 1.13.11.54, 3.1.3.77 | UTR4 and ADI1 | 14506228
2-keto-4-methylthiobutyrate transamination | 4-methylthio-2-oxobutanoate + L-glutamate => 2-oxoglutarate + L-methionine | cytoplasm | - | BAT1 or BAT2 or ARO8 or ARO9 | 14506228
2-aminobutanoate:2-oxoglutarate aminotransferase | 2-oxobutanoate + L-glutamate <=> 2-oxoglutarate + 2-aminobutanoate | cytoplasm | 2.6.1.42 | - | -
methionine adenosyltransferase | ATP + H2O + L-methionine => diphosphate + phosphate + S-adenosyl-L-methionine | cytoplasm | 2.5.1.6 | SAM2 or SAM1 | 194884
N-Acyl-Aliphatic-L-Amino Acid Amidohydrolase | H2O + N(alpha)-acetyl-L-methionine <=> acetate + L-methionine | cytoplasm | 3.5.1.14 | - | -
adenosylhomocysteinase | H2O + S-adenosyl-L-homocysteine => adenosine + L-homocysteine | cytoplasm | 3.3.1.1 | SAH1 | 15556636
methionine synthase | 5-methyltetrahydrofolate + L-homocysteine => L-methionine + THF | cytoplasm | 2.1.1.14 | MET6 | 16083849
Iron sulfur cluster assembly protein 2, mitochondrial (Iron sulfur cluster scaffold protein 2) | S-sulfanyl-[L-cysteine desulfurase] + [disordered-form [Fe-S] cluster scaffold protein] => S-sulfanyl-[cysteine desulfurase]-[disordered-form scaffold protein] complex | mitochondrion | - | ISU2 or ISU1 | -
3-Sulfino-L-alanine 4-carboxy-lyase | H2O + 3-sulfino-L-alanine => H+ + L-alanine + sulphite | cytoplasm | 3.13.1.- | - | -
Amino-Acid N-Acetyltransferase | CoA + H+ + N-acetyl-L-cysteine <=> acetyl-CoA + L-cysteine | cytoplasm | - | - | -
homoserine O-trans-acetylase | acetyl-CoA + L-homoserine => CoA + O-acetyl-L-homoserine | cytoplasm | 2.3.1.31 | MET2 | 16232856
O-acetylhomoserine (thiol)-lyase | hydrogen sulfide + O-acetyl-L-homoserine => acetate + L-homocysteine | cytoplasm | 2.5.1.47, 2.5.1.49 | MET17 | 15042590
O-succinylhomoserine lyase (L-cysteine) | L-cysteine + O-succinyl-L-homoserine <=> H+ + L-cystathionine + succinate | cytoplasm | 4.4.1.1 | HSU1 or YML082W or CYS3 | 8511969
cystathionine g-lyase | H2O + L-cystathionine => 2-oxobutanoate + ammonium + L-cysteine | cytoplasm | 4.4.1.1 | CYS3 | 1577698
L-cysteate bisulfite-lyase (deaminating) | H2O + L-cysteate => ammonium + H+ + pyruvate + sulphite | cytoplasm | 4.4.1.25 | - | -

Subsystem: Cysteine and methionine metabolism